A KEGG organism pathway
Organism: Mycoplasmopsis maculosa (Prokaryotes > Bacteria > Mycoplasmatota > Mycoplasmopsis)
Projected from a reference pathway through KEGG orthologs, so not all of it need apply to this organism.

## Reaction sequence 1 (genes listed for only part of it)
(1) UMP <=> UDP. ATP + UMP <=> ADP + UDP (R00158, EC 2.7.4.22). Catalysed by uridylate kinase: pyrH (NCTC10168_00612).
(2) UDP <=> UTP. Reaction R00156. No gene is listed for this step.
(3) UTP => CTP. ATP + UTP + Ammonia <=> ADP + Orthophosphate + CTP (R00571, EC 6.3.4.2). Catalysed by CTP synthase: pyrG_1 (NCTC10168_00168). Alternatively: ATP + UTP + L-Glutamine + H2O <=> ADP + Orthophosphate + CTP + L-Glutamate (R00573, EC 6.3.4.2). Catalysed by CTP synthase: pyrG_1.
(4) CTP <=> CDP. Reaction R00570. No gene is listed for this step.

## Further reactions
  dTMP => dTDP. ATP + dTMP <=> ADP + dTDP (R02094, EC 2.7.4.9). Catalysed by dTMP kinase: MCYN0832 (NCTC10168_00505).
  Inosine <=> Hypoxanthine. Inosine + Orthophosphate <=> Hypoxanthine + alpha-D-Ribose 1-phosphate (R01863, EC 2.4.2.1). Catalysed by purine-nucleoside phosphorylase: deoD_1 (NCTC10168_00155), deoD3 (NCTC10168_00351), deoD_2 (NCTC10168_00714).
  AMP <=> ADP. ATP + AMP <=> 2 ADP (R00127, EC 2.7.4.3). Catalysed by adenylate kinase: adk (NCTC10168_00041).
  GMP <=> GDP. ATP + GMP <=> ADP + GDP (R00332, EC 2.7.4.8). Catalysed by guanylate kinase: gmk (NCTC10168_00410).
  Guanosine <=> Guanine. Guanosine + Orthophosphate <=> Guanine + alpha-D-Ribose 1-phosphate (R02147, EC 2.4.2.1). Catalysed by purine-nucleoside phosphorylase: deoD_1, deoD3, deoD_2.
  Adenine <=> AMP. AMP + Diphosphate <=> Adenine + 5-Phospho-alpha-D-ribose 1-diphosphate (R00190, EC 2.4.2.7). Catalysed by adenine phosphoribosyltransferase: apt (NCTC10168_00450).
  Hypoxanthine => IMP. IMP + Diphosphate <=> Hypoxanthine + 5-Phospho-alpha-D-ribose 1-diphosphate (R01132, EC 2.4.2.8). Catalysed by hypoxanthine phosphoribosyltransferase: hpt (NCTC10168_00289).
  Deoxyguanosine <=> Guanine. Deoxyguanosine + Orthophosphate <=> Guanine + 2-Deoxy-D-ribose 1-phosphate (R01969, EC 2.4.2.1). Catalysed by purine-nucleoside phosphorylase: deoD_1, deoD3, deoD_2.
  Guanine => GMP. GMP + Diphosphate <=> Guanine + 5-Phospho-alpha-D-ribose 1-diphosphate (R01229, EC 2.4.2.8). Catalysed by hypoxanthine phosphoribosyltransferase: hpt.
  dGMP <=> dGDP. ATP + dGMP <=> ADP + dGDP (R02090, EC 2.7.4.8). Catalysed by guanylate kinase: gmk.
  Uracil => UMP. UMP + Diphosphate <=> Uracil + 5-Phospho-alpha-D-ribose 1-diphosphate (R00966, EC 2.4.2.9). Catalysed by uracil phosphoribosyltransferase: upp (NCTC10168_00205).
  Uridine <=> Uracil. Uridine + Orthophosphate <=> Uracil + alpha-D-Ribose 1-phosphate (R01876, EC 2.4.2.2). Catalysed by pyrimidine-nucleoside phosphorylase: pdp (NCTC10168_00156).
  CMP <=> CDP. ATP + CMP <=> ADP + CDP (R00512, EC 2.7.4.25). Catalysed by CMP/dCMP kinase: cmk (NCTC10168_00345).
  Cytidine => Uridine. Cytidine + H2O <=> Uridine + Ammonia (R01878, EC 3.5.4.5). Catalysed by cytidine deaminase: MCYN0572 (NCTC10168_00627).
  Cytidine <=> Cytosine. Cytidine + Orthophosphate <=> Cytosine + alpha-D-Ribose 1-phosphate (R02296, EC 2.4.2.2). Catalysed by pyrimidine-nucleoside phosphorylase: pdp.
  dCMP => dUMP. dCMP + H2O <=> dUMP + Ammonia (R01663, EC 3.5.4.12). Catalysed by dCMP deaminase: NCTC10168_00590.
  dUMP => dUDP. ATP + dUMP <=> ADP + dUDP (R02098, EC 2.7.4.9). Catalysed by dTMP kinase: MCYN0832.
  Deoxyuridine => dUMP. ATP + Deoxyuridine <=> ADP + dUMP (R02099, EC 2.7.1.21). Catalysed by thymidine kinase: tdk (NCTC10168_00460).
  dCMP <=> dCDP. ATP + dCMP <=> ADP + dCDP (R01665, EC 2.7.4.25). Catalysed by CMP/dCMP kinase: cmk.
  Deoxycytidine => Deoxyuridine. Deoxycytidine + H2O <=> Deoxyuridine + Ammonia (R02485, EC 3.5.4.5). Catalysed by cytidine deaminase: MCYN0572.
  Thymidine => dTMP. ATP + Thymidine <=> ADP + dTMP (R01567, EC 2.7.1.21). Catalysed by thymidine kinase: tdk.
  Thymidine <=> Thymine. Thymidine + Orthophosphate <=> Thymine + 2-Deoxy-D-ribose 1-phosphate (R01570, EC 2.4.2.2). Catalysed by pyrimidine-nucleoside phosphorylase: pdp.
  Adenosine <=> Adenine. Adenosine + Orthophosphate <=> Adenine + alpha-D-Ribose 1-phosphate (R01561, EC 2.4.2.1). Catalysed by purine-nucleoside phosphorylase: deoD_1, deoD3, deoD_2.
  Xanthine => Xanthosine 5'-phosphate. Xanthosine 5'-phosphate + Diphosphate <=> Xanthine + 5-Phospho-alpha-D-ribose 1-diphosphate (R02142, EC 2.4.2.8). Catalysed by hypoxanthine phosphoribosyltransferase: hpt.
  Xanthosine <=> Xanthine. Xanthosine + Orthophosphate <=> Xanthine + alpha-D-Ribose 1-phosphate (R02297, EC 2.4.2.1). Catalysed by purine-nucleoside phosphorylase: deoD_1, deoD3, deoD_2.
  Deoxyinosine <=> Hypoxanthine. Deoxyinosine + Orthophosphate <=> Hypoxanthine + 2-Deoxy-D-ribose 1-phosphate (R02748, EC 2.4.2.1). Catalysed by purine-nucleoside phosphorylase: deoD_1, deoD3, deoD_2.
  dAMP <=> dADP. ATP + dAMP <=> ADP + dADP (R01547, EC 2.7.4.3). Catalysed by adenylate kinase: adk.
  Deoxyadenosine <=> Adenine. Deoxyadenosine + Orthophosphate <=> Adenine + 2-Deoxy-D-ribose 1-phosphate (R02557, EC 2.4.2.1). Catalysed by purine-nucleoside phosphorylase: deoD_1, deoD3, deoD_2.

The pathway described above: Nucleotide metabolism - Mycoplasmopsis maculosa
KEGG pathway mmau01232
Class: Pathway map
